Carbon fixation in photosynthetic organisms in Marinobacter hydrocarbonoclasticus ATCC 49840
Subsystem of Path2Models BMID000000142542, a genome-scale metabolic model of Marinobacter hydrocarbonoclasticus ATCC 49840. It holds 18 reactions and 18 genes.
The model assigns no subsystems; reactions are grouped by the KEGG pathway of their KEGG reaction, so a group may be only a fragment of its pathway. Arrows are two-way because the pipeline did not curate directions.

reaction | equation | compartment | EC | gene rule | PMID
MNXR2184_i: D-fructose-1,6-bisphosphate D-glyceraldehyde-3-phosphate-lyase (glycerone-phosphate-forming) | D-fructofuranose 1,6-bisphosphate(4-) ⇌ D-glyceraldehyde 3-phosphate + glycerone phosphate | intracellular | 4.1.2.13 | MARHY_RS10540 [MARHY2220] or fba [MARHY2976] | -
MNXR2549_i: D-glyceraldehyde-3-phosphate:NAD+ oxidoreductase (phosphorylating) | H(+) + NADH(2-) + 3-phosphonato-D-glyceroyl phosphate(4-) ⇌ D-glyceraldehyde 3-phosphate + NAD(+) + phosphate | intracellular | 1.2.1.12, 1.2.1.13, 1.2.1.59 | MARHY_RS06555 [MARHY1373] or MARHY_RS16875 [MARHY3543] | -
MNXR5115_i: D-glyceraldehyde-3-phosphate aldose-ketose-isomerase | glycerone phosphate ⇌ D-glyceraldehyde 3-phosphate | intracellular | 5.3.1.1 | tpiA [MARHY3195] | -
MNXR56324_i: Sedoheptulose-7-phosphate:D-glyceraldehyde-3-phosphate glycolaldehyde transferase | sedoheptulose 7-phosphate(2-) + D-glyceraldehyde 3-phosphate ⇌ D-xylulose 5-phosphate(2-) + D-ribose 5-phosphate | intracellular | 2.2.1.1 | tkt [MARHY2979] | -
MNXR55894_i: D-ribose-5-phosphate aldose-ketose-isomerase | D-ribulose 5-phosphate(2-) ⇌ D-ribose 5-phosphate | intracellular | 5.3.1.20, 5.3.1.6 | rpiA [MARHY3318] | -
MNXR4653_i: D-Ribulose-5-phosphate 3-epimerase | D-xylulose 5-phosphate(2-) ⇌ D-ribulose 5-phosphate(2-) | intracellular | 5.1.3.1 | rpe [MARHY3414] | -
MNXR8268_i: ATP:D-ribulose-5-phosphate 1-phosphotransferase | H(+) + D-ribulose 1,5-bisphosphate(4-) + ADP ⇌ D-ribulose 5-phosphate(2-) + ATP | intracellular | 2.7.1.19 | MARHY_RS16460 [MARHY3454] | -
MNXR35646_i: D-Fructose 6-phosphate:D-glyceraldehyde-3-phosphate glycolaldehyde transferase | D-xylulose 5-phosphate(2-) + D-erythrose 4-phosphate(2-) ⇌ D-glyceraldehyde 3-phosphate + beta-D-fructofuranose 6-phosphate(2-) | intracellular | 2.2.1.1 | tkt [MARHY2979] | -
MNXR2550_i: D-glyceraldehyde-3-phosphate:NADP+ oxidoreductase (phosphorylating) | H(+) + 3-phosphonato-D-glyceroyl phosphate(4-) + NADPH ⇌ NADP(+) + D-glyceraldehyde 3-phosphate + phosphate | intracellular | 1.2.1.13, 1.2.1.59 | MARHY_RS06555 [MARHY1373] or MARHY_RS16875 [MARHY3543] | -
MNXR3471_i: (S)-Malate:NADP+ oxidoreductase(oxaloacetate-decarboxylating) | CO(2) + pyruvate + NADPH ⇌ NADP(+) + (S)-malate | intracellular | 1.1.1.38, 1.1.1.39, 1.1.1.40, 4.1.1.3 | MARHY_RS03335 [MARHY0695] | -
MNXR3470_i: (S)-malate:NAD+ oxidoreductase (decarboxylating) | NAD(+) + (S)-malate ⇌ NADH(2-) + CO(2) + pyruvate | intracellular | 1.1.1.38, 1.1.1.39, 1.1.1.40, 4.1.1.3 | MARHY_RS03335 [MARHY0695] | -
MNXR4383_i: ATP:oxaloacetate carboxy-lyase (transphosphorylating;phosphoenolpyruvate-forming) | CO(2) + ADP + phosphoenolpyruvate ⇌ ATP + oxaloacetate | intracellular | 4.1.1.49 | MARHY_RS17420 [MARHY3658] or ppc [MARHY0994] | -
MNXR32641_i: L-Aspartate:2-oxoglutarate aminotransferase | oxaloacetate + L-glutamate ⇌ 2-oxoglutarate + L-aspartate(1-) | intracellular | 2.6.1.1 | MARHY_RS10675 [MARHY2247] or MARHY_RS16190 [MARHY3398] or MARHY_RS07350 [MARHY1534] | -
MNXR32635_i: L-Alanine:2-oxoglutarate aminotransferase | pyruvate + L-glutamate ⇌ 2-oxoglutarate + L-alanine zwitterion | intracellular | 2.6.1.2 | MARHY_RS07350 [MARHY1534] or ald [MARHY2435] or MARHY_RS10675 [MARHY2247] or MARHY_RS16190 [MARHY3398] | -
MNXR4381_i: phosphate:oxaloacetate carboxy-lyase (adding phosphate;phosphoenolpyruvate-forming) | H(+) + oxaloacetate + phosphate ⇌ CO(2) + H2O + phosphoenolpyruvate | intracellular | 4.1.1.31 | ppc [MARHY0994] or MARHY_RS17420 [MARHY3658] | -
MNXR39683_i: D-Fructose-1,6-bisphosphate 1-phosphohydrolase | H2O + D-fructofuranose 1,6-bisphosphate(4-) ⇌ beta-D-fructofuranose 6-phosphate(2-) + phosphate | intracellular | 3.1.3.11 | MARHY_RS04050 [MARHY0845] | -
MNXR2186_i: Sedoheptulose 1,7-bisphosphate D-glyceraldehyde-3-phosphate-lyase | D-erythrose 4-phosphate(2-) + glycerone phosphate ⇌ sedoheptulose 1,7-bisphosphate(4-) | intracellular | 4.1.2.-, 4.1.2.13 | MARHY_RS10540 [MARHY2220] or fba [MARHY2976] | -
MNXR4189_i: ATP:3-phospho-D-glycerate 1-phosphotransferase | 3-phosphonato-D-glyceroyl phosphate(4-) + ADP ⇌ 3-phospho-D-glycerate + ATP | intracellular | 2.7.2.3 | MARHY_RS14190 [MARHY2977] | -

Genes: MARHY_RS10540, fba, MARHY_RS06555, MARHY_RS16875, tpiA, MARHY_RS14190, MARHY_RS17420, ppc, tkt, rpiA, rpe, MARHY_RS10675, MARHY_RS16190, MARHY_RS07350, ald, MARHY_RS03335, MARHY_RS16460, MARHY_RS04050